AGORA2 Bifidobacterium longum subsp longum 2 2B: Miscellaneous
Organism: Bifidobacterium longum subsp longum 2 2B
12 reactions and 18 genes.

1. Amide hydrolase
   Amide + Water ⇌ R total + Ammonium  (cytosol)
   Genes: HMPREF1315_RS04975 or WP_007052221.1

2. cyclic 2,3-diphosphoglycerate synthase
   2,3-bisphosphonato-D-glycerate(5-) + ATP + proton ⇌ ADP + Cyclic 2,3-bisphospho-D-glycerate + hydrogenphosphate  (cytosol)
   Genes: WP_032736411.1 or HMPREF1315_RS01060

3. D-Glyceraldehyde 3-phosphate phosphatase
   L-arginine + Glyceraldehyde 3-phosphate ⇌ proton + L-N2-(2-Carboxyethyl)arginine + hydrogenphosphate  (cytosol)
   Genes: WP_007056295.1 or HMPREF1315_RS09860

4. Carboxylic Acid Dissociation, EC 4.2.1.1
   Carbon dioxide + Water ⇌ proton + Bicarbonate  (cytosol)
   Genes: HMPREF1315_RS07395 or WP_007056847.1

5. Peptidylproline Cis-Trans-Isomerase, EC 5.2.1.8
   Peptidylproline-(Omega=0) ⇌ Peptidylproline-(Omega=180)  (cytosol)
   Genes: WP_007051475.1 or WP_007051894.1

6. S-Adenosyl-L-Methionine:tRNA Guanine N7-Methyltransferase;, EC 2.1.1.33
   tRNA-Containing-N7-Methylguanine + S-Adenosyl-L-homocysteine + proton ⇌ tRNA-Guanine + S-Adenosyl-L-methionine  (cytosol)
   Genes: WP_007058125.1 or WP_007057142.1

7. S-Adenosyl-L-methionine:tRNA-uridine 3-(3-amino-3-carboxypropyl)transferase
   tRNA-Uridine + S-Adenosyl-L-methionine ⇌ 5-Methylthioadenosine + 5 proton + tRNA 3-(3-amino-3-carboxypropyl)-uridine  (cytosol)
   Genes: HMPREF1315_RS00320

8. alcohol:NAD+ oxidoreductase
   2-Hydroxymethylnaphthalene + Nicotinamide adenine dinucleotide ⇌ 2-Naphthaldehyde + proton + Nicotinamide adenine dinucleotide - reduced  (cytosol)
   Genes: WP_007052607.1 or HMPREF1315_RS04930 or WP_007057609.1 or HMPREF1315_RS01895

9. alcohol:NAD+ oxidoreductase
   1-Hydroxymethylnaphthalene + Nicotinamide adenine dinucleotide ⇌ 1-Naphthaldehyde + proton + Nicotinamide adenine dinucleotide - reduced  (cytosol)
   Genes: HMPREF1315_RS04930 or WP_007052607.1 or WP_007057609.1 or HMPREF1315_RS01895

10. primary_alcohol:NAD+ oxidoreductase
   Primary alcohol + Nicotinamide adenine dinucleotide ⇌ Aldehyde + proton + Nicotinamide adenine dinucleotide - reduced  (cytosol)
   Genes: HMPREF1315_RS04930 or WP_007052607.1 or HMPREF1315_RS01895 or WP_007057609.1

11. [Acetyl-CoA carboxylase] phosphate phosphohydrolase
   [Acetyl-CoA carboxylase] phosphate + Water ⇌ [Acetyl-CoA carboxylase] + proton + hydrogenphosphate  (cytosol)
   Genes: WP_007057642.1

12. Secondary_alcohol:NAD+ oxidoreductase
   Secondary alcohol + Nicotinamide adenine dinucleotide ⇌ proton + Ketone + Nicotinamide adenine dinucleotide - reduced  (cytosol)
   Genes: HMPREF1315_RS01895 or WP_007057609.1 or HMPREF1315_RS04930 or WP_007052607.1

Genes: HMPREF1315_RS04975, WP_007052221.1, WP_032736411.1, HMPREF1315_RS01060, WP_007056295.1, HMPREF1315_RS09860, HMPREF1315_RS07395, WP_007056847.1, WP_007051475.1, WP_007051894.1, WP_007058125.1, WP_007057142.1, WP_007052607.1, HMPREF1315_RS04930, WP_007057609.1, HMPREF1315_RS01895, WP_007057642.1, HMPREF1315_RS00320